One subsystem of AGORA2 Escherichia coli 2 3916, a genome-scale metabolic model of Escherichia coli 2 3916, version 2.01: 5 reactions and 8 genes.

1. Propanoate:CoA ligase (AMP-forming) irreversible
   ATP + proton + Propionate -> Propinol adenylate + Diphosphate  (cytosol)
   Genes: WP_000078239.1 or EC23916_RS09080

2. Propinol Adenylate:Coa Ligase (AMP-Forming) Ec:6.2.1.17 Ec:6.2.1.1
   Propinol adenylate + Coenzyme A <-> AMP + proton + Propanoyl-CoA  (cytosol)
   Genes: WP_000078239.1 or EC23916_RS09080

3. ATP:(R)-Glycerate 3-Phosphotransferase Ec:2.7.1.31
   ATP + D-glycerate -> 3-Phospho-D-glycerate + ADP + proton  (cytosol)
   Genes: (WP_001333621.1 or EC23916_RS07965) or (WP_000789751.1 or EC23916_RS14105 or EC23916_RS10775)

4. Isocitrate:NADP+ Oxidoreductase (Decarboxylating) Ec:1.1.1.42
   Isocitrate + Nicotinamide adenine dinucleotide phosphate <-> oxalatosuccinate(3-) + proton + Nicotinamide adenine dinucleotide phosphate - reduced  (cytosol)
   Genes: EC23916_RS28585

5. Oxalosuccinate:NADP+ Oxidoreductase (Decarboxylating) Ec:1.1.1.42
   oxalatosuccinate(3-) + proton -> 2-Oxoglutarate + Carbon dioxide  (cytosol)
   Genes: EC23916_RS28585

Subsystem: Unassigned